SRR9275439.asm1 (Gibbons-Lab/2021_microbiome_course_data): Glycine, serine and threonine metabolism
Organism: an organism or community that the file does not name
7 reactions and 10 genes.
The model file names no subsystems; reactions are grouped by the subsystem or pathway that their identifiers have in BiGG, VMH, KEGG or MetaCyc, so a group may be only a fragment of its pathway.

1. CHOLD3
   Choline + Nicotinamide adenine dinucleotide phosphate => Betaine aldehyde + H+ + Nicotinamide adenine dinucleotide phosphate - reduced  (cytosol)
   Genes: k141_66_29

2. DABAAT, EC 2.6.1.76
   L-2,4-Diaminobutanoate + 2-Oxoglutarate + H+ => L-Aspartate 4-semialdehyde + L-Glutamate  (cytosol)
   Genes: k141_66_39
   Rhea 11160, 11161; KEGG R06977; MetaNetX MNXR97074

3. Glycine-cleavage complex, EC 1.4.4.2
   Glycine + H+ + Lipoylprotein S2X => S Aminomethyldihydrolipoylprotein CH6NS2X + CO2  (cytosol)
   Genes: k141_62_157 or (k141_30_31 and k141_62_157) or (k141_10_50 and k141_62_157 and k141_76_117)
   KEGG R03425; MetaNetX MNXR100067

4. 2-Oxobutanoate dehydrogenase, cytosolic
   2-Oxobutanoate + Coenzyme A + Nicotinamide adenine dinucleotide => CO2 + Nicotinamide adenine dinucleotide - reduced + Propanoyl-CoA  (cytosol)
   Genes: (k141_10_50 and k141_87_29) or (k141_39_2 and k141_87_29)
   Rhea 33223, 33224; MetaNetX MNXR102133

5. SERDA
   L-Serine => 2-aminoprop-2-enoate + H2O + H+  (cytosol)
   Genes: k141_30_130

6. APDH
   2-aminoprop-2-enoate + H2O + H+ => Ammonium + Pyruvate  (cytosol)

7. Serine racemase, EC 5.1.1.10, 5.1.1.18
   L-Serine <=> D-Serine  (cytosol)
   Genes: k141_60_110
   Rhea 10980, 10981; KEGG R00589; MetaNetX MNXR104348

Genes: k141_66_29, k141_66_39, k141_62_157, k141_30_31, k141_10_50, k141_76_117, k141_87_29, k141_39_2, k141_30_130, k141_60_110